Pathway: Phenylalanine, tyrosine and tryptophan biosynthesis - Devosia sp. D6-9
KEGG pathway devd00400
Organism: Devosia sp. D6-9 (Prokaryotes > Bacteria > Alphaproteobacteria > Devosia)
Projected from a reference pathway through KEGG orthologs, so not all of it need apply to this organism.
Only part of this genome's gene assignments is listed here.
Class: Metabolism > Amino acid metabolism

Tryptophan biosynthesis, chorismate => tryptophan (module M00023, complete in this genome)
(1) Chorismate => Anthranilate. Chorismate + Ammonia <=> Anthranilate + Pyruvate + H2O (R00985, EC 4.1.3.27). Catalysed by anthranilate synthase component I: trpE (GHV40_12450); anthranilate synthase component II: GHV40_12455. Alternatively: Chorismate + L-Glutamine <=> Anthranilate + Pyruvate + L-Glutamate (R00986, EC 4.1.3.27). Catalysed by anthranilate synthase component I: trpE; anthranilate synthase component II: GHV40_12455.
(2) Anthranilate <=> N-(5-Phospho-D-ribosyl)anthranilate. Reaction R01073.
(3) N-(5-Phospho-D-ribosyl)anthranilate <=> 1-(2-Carboxyphenylamino)-1-deoxy-D-ribulose 5-phosphate. Reaction R03509.
(4) 1-(2-Carboxyphenylamino)-1-deoxy-D-ribulose 5-phosphate <=> Indoleglycerol phosphate. 1-(2-Carboxyphenylamino)-1-deoxy-D-ribulose 5-phosphate <=> Indoleglycerol phosphate + CO2 + H2O (R03508, EC 4.1.1.48). Catalysed by indole-3-glycerol phosphate synthase: trpC (GHV40_12465).
(5) Indoleglycerol phosphate <=> L-Tryptophan. Reaction R02722.

Further reactions
* Phosphoenolpyruvate + D-Erythrose 4-phosphate => 2-Dehydro-3-deoxy-D-arabino-heptonate 7-phosphate. Phosphoenolpyruvate + D-Erythrose 4-phosphate + H2O <=> 2-Dehydro-3-deoxy-D-arabino-heptonate 7-phosphate + Orthophosphate (R01826, EC 2.5.1.54). Catalysed by 3-deoxy-7-phosphoheptulonate synthase: GHV40_15550.
* 3-Dehydroquinate <=> 3-Dehydroshikimate. 3-Dehydroquinate <=> 3-Dehydroshikimate + H2O (R03084, EC 4.2.1.10). Catalysed by 3-dehydroquinate dehydratase II: aroQ (GHV40_10620).
* 5-O-(1-Carboxyvinyl)-3-phosphoshikimate => Chorismate. 5-O-(1-Carboxyvinyl)-3-phosphoshikimate <=> Chorismate + Orthophosphate (R01714, EC 4.2.3.5). Catalysed by chorismate synthase: aroC (GHV40_18275).
* Phenylpyruvate <=> L-Phenylalanine. L-Phenylalanine + 2-Oxoglutarate <=> Phenylpyruvate + L-Glutamate (R00694, EC 2.6.1.1). Catalysed by aspartate aminotransferase: GHV40_17125.
* 3-(4-Hydroxyphenyl)pyruvate <=> L-Tyrosine. L-Tyrosine + 2-Oxoglutarate <=> 3-(4-Hydroxyphenyl)pyruvate + L-Glutamate (R00734, EC 2.6.1.1). Catalysed by aspartate aminotransferase: GHV40_17125.

Modules complete in this genome
* Shikimate pathway, phosphoenolpyruvate + erythrose-4P => chorismate (M00022)
* Tryptophan biosynthesis, chorismate => tryptophan (M00023)
